sMtb_sbml_2 (erolkavvas/iEK1011_materials): Arabinogalactan biosynthesis
Organism: Mycobacterium tuberculosis H37Rv
7 reactions and 10 genes.

1. R08856, EC 2.7.8.33
   Undecaprenyl phosphate + UDP-N-acetyl-D-glucosamine → UMP + N-Acetyl-D-glucosaminyldiphosphoundecaprenol  (cytoplasm)

2. WBBL, EC 2.-.-.-
   dTDP-6-deoxy-L-mannose + N-Acetyl-D-glucosaminyldiphosphoundecaprenol → dTDP + Rha-GlcNAc-DPP  (cytoplasm)
   Genes: wbbL1 [Rv3265c] and wbbL2 [Rv1525]

3. GLFT3
   30 UDP-alpha-D-galacto-1,4-furanose + Rha-GlcNAc-DPP ⇌ 30 UDP + galactan-decaprenylphosphate large complex  (cytoplasm)
   Genes: glfT2 [Rv3808c]

4. Arabinofuranosyl transferase (M tb)
   galactan-decaprenylphosphate large complex + arabinofuranose-decaprenylphosphate ⇌ decaprenyl phosphate + arabinogalactan large complex  (cytoplasm)
   Genes: aftA [Rv3792]

5. EMB
   70 arabinofuranose-decaprenylphosphate + arabinogalactan large complex ⇌ 70 decaprenyl phosphate + arabinogalactan-decaprenylphosphate large complex  (cytoplasm)
   Genes: embA [Rv3794] and embB [Rv3795] and embC [Rv3793]

6. DPPR
   decaprenyl phosphate + 5-Phospho-alpha-D-ribose 1-diphosphate → Diphosphate + decaprenylphoshoryl-5-phosphoribose  (cytoplasm)
   Genes: ubiA [Rv3806c]

7. ARAFDPP
   decaprenylphoshoryl-5-phosphoribose → arabinofuranose-decaprenylphosphate  (cytoplasm)
   Genes: dprE1 [Rv3790] and dprE2 [Rv3791]